Cardiolipin Biosynthesis CL(i-12:0/14:0/14:0/a-25:0) (SMP0309781)

Organism: Mus musculus
Category: Metabolite Pathway / Metabolic

Description:
Cardiolipin (CL) is an important component of the inner mitochondrial membrane where it constitutes about 20% of the total lipid composition. It is essential for the optimal function of numerous enzymes that are involved in mitochondrial energy metabolism (Wikipedia). Cardiolipin biosynthesis occurs mainly in the mitochondria, but there also exists an alternative synthesis route for CDP-diacylglycerol that takes place in the endoplasmic reticulum. This second route may supplement this pathway. All membrane-localized enzymes are coloured dark green in the image. First, dihydroxyacetone phosphate (or glycerone phosphate) from glycolysis is used by the cytosolic enzyme glycerol-3-phosphate dehydrogenase [NAD(+)] to synthesize sn-glycerol 3-phosphate. Second, the mitochondrial outer membrane enzyme glycerol-3-phosphate acyltransferase esterifies an acyl-group to the sn-1 position of sn-glycerol 3-phosphate to form 1-acyl-sn-glycerol 3-phosphate (lysophosphatidic acid or LPA). Third, the enzyme 1-acyl-sn-glycerol-3-phosphate acyltransferase converts LPA into phosphatidic acid (PA or 1,2-diacyl-sn-glycerol 3-phosphate) by esterifying an acyl-group to the sn-2 position of the glycerol backbone. PA is then transferred to the inner mitochondrial membrane to continue cardiolipin synthesis. Fourth, magnesium-dependent phosphatidate cytidylyltransferase catalyzes the conversion of PA into CDP-diacylglycerol. Fifth, CDP-diacylglycerol--glycerol-3-phosphate 3-phosphatidyltransferase synthesizes phosphatidylglycerophosphate (PGP). Sixth, phosphatidylglycerophosphatase and protein-tyrosine phosphatase dephosphorylates PGP to form phosphatidylglycerol (PG). Last, cardiolipin synthase catalyzes the synthesis of cardiolipin by transferring a phosphatidyl group from a second CDP-diacylglycerol to PG. It requires a divalent metal cation cofactor.

References:
PMID 3027100, PMID 3755721, PMID 3015943, PMID 1721057, PMID 16682971, PMID 16141072